Nucleotide sugar metabolism in Bacillus cereus VD146
Subsystem of AGORA2 Bacillus cereus VD146, a genome-scale metabolic model of Bacillus cereus VD146, version 2.01. It holds 7 reactions and 17 genes.

reaction | equation | compartment | EC | gene rule | PMID
S-adenosyl-L-methionine:dTDP-3-amino-3,4,6-trideoxy-alpha-D-glucopyranose 3-N,N-dimethyltransferase | 2 S-Adenosyl-L-methionine + dTDP-3-amino-3,4,6-trideoxy-alpha-D-glucose ⇌ 2 S-Adenosyl-L-homocysteine + dTDP-alpha-D-desosamine + 2 proton | cytosol | - | IK1_RS06185 or WP_002186420.1 | -
S-adenosyl-L-methionine:dTDP-4-oxo-2,6-dideoxy-L-mannose methyltransferase | S-Adenosyl-L-methionine + dTDP-4-oxo-2,6-dideoxy-L-mannose ⇌ S-Adenosyl-L-homocysteine + dTDP-3-methyl-4-oxo-2,6-dideoxy-L-glucose + proton | cytosol | - | WP_002186420.1 or IK1_RS06185 | -
CDP-3,6-dideoxy-D-glucose 2-epimerase | CDP-3,6-dideoxy-D-glucose ⇌ CDP-3,6-dideoxy-D-mannose | cytosol | - | IK1_RS25355 or WP_002034751.1 or IK1_RS25040 or WP_016121086.1 | -
ADP:glucose-1-phosphate adenylyltransferase | ADP + D-Glucose 1-phosphate + proton ⇌ ADP alpha-D-glucoside(2-) + hydrogenphosphate | cytosol | - | WP_002126309.1 | -
Glucose-1-Phosphate Thymidylyltransferase | dTTP + D-Glucose 1-phosphate + proton → dTDP-glucose(2-) + Diphosphate | cytosol | 2.7.7.24 | IK1_RS02855 or WP_002204327.1 or IK1_RS06215 | -
DTDPglucose 4, 6-Dehydratase | dTDP-glucose(2-) → dTDP-4-dehydro-6-deoxy-alpha-D-glucose(2-) + Water | cytosol | 4.2.1.46 | WP_002125972.1 or IK1_RS29400 or IK1_RS06225 or IK1_RS02865 or WP_016119464.1 | -
ATP:D-ribose-5-phosphate 1-phosphotransferase | ATP + alpha-D-Ribose 5-phosphate ⇌ ADP + proton + D-Ribose 1,5-bisphosphate | cytosol | - | WP_002016305.1 or IK1_RS25695 | -

Genes: IK1_RS06185, WP_002186420.1, IK1_RS25355, WP_002034751.1, IK1_RS25040, WP_016121086.1, WP_002126309.1, IK1_RS02855, WP_002204327.1, IK1_RS06215, WP_002016305.1, IK1_RS25695, WP_002125972.1, IK1_RS29400, IK1_RS06225, IK1_RS02865, WP_016119464.1